One subsystem of bin51.mdl (vicru93/Community-scale-metabolic-modelling-in-AD), a genome-scale metabolic model of an organism or community that the file does not name: 4 reactions and 14 genes.
The model file names no subsystems; reactions are grouped by the subsystem or pathway that their identifiers have in BiGG, VMH, KEGG or MetaCyc, so a group may be only a fragment of its pathway.

1. ATP phosphohydrolase (molybdate-importing), EC 3.6.3.29
   H2O [cytosol] + ATP [cytosol] + Molybdate [extracellular space] → ADP [cytosol] + Phosphate [cytosol] + H+ [cytosol] + Molybdate [cytosol]
   Genes: bin51.fa_assembly.RAST.CDS.1620 and bin51.fa_assembly.RAST.CDS.1620_mRNA

2. adenylyl-molybdopterin:molybdate molybdate transferase (AMP-forming), EC 2.10.1.1
   H+ + Molybdate + 5'-O-{[({[(5aR,8R,9aR)-2-amino-4-oxo-6-sulfanyl-7-sulfido-3,5,5a,8,9a,10-hexahydro-4H-pyrano[3,2-g]pteridin-8-yl]methoxy}phosphinato)oxy]phosphinato}adenosine → H2O + AMP + Mo-molybdopterin  (cytosol)
   Genes: bin51.fa_assembly.RAST.CDS.1667 and bin51.fa_assembly.RAST.CDS.1656 and bin51.fa_assembly.RAST.CDS.140 and bin51.fa_assembly.RAST.CDS.139 and bin51.fa_assembly.RAST.CDS.140_mRNA and bin51.fa_assembly.RAST.CDS.1656_mRNA and bin51.fa_assembly.RAST.CDS.1667_mRNA and bin51.fa_assembly.RAST.CDS.1670
   Rhea 35050, 35048; KEGG R09735; MetaNetX MNXR139727

3. [c0], EC 4.6.1.17
   H2O + (8S)-3',8-cyclo-7,8-dihydroguanosine 5'-triphosphate ⇌ PPi + 8-amino-2,12,12-trihydroxy-4,4a,5a,6,9,10,11,11a,12,12a-decahydro-[1,3,2]dioxaphosphinino[4',5':5,6]pyrano[3,2-g]pteridine 2-oxide  (cytosol)
   Genes: bin51.fa_assembly.RAST.CDS.137 and bin51.fa_assembly.RAST.CDS.137_mRNA
   Rhea 49581; MetaNetX MNXR121181

4. ATP:molybdopterin adenylyltransferase, EC 2.7.7.75
   ATP + Molybdopterin ⇌ PPi + 5'-O-{[({[(5aR,8R,9aR)-2-amino-4-oxo-6-sulfanyl-7-sulfido-3,5,5a,8,9a,10-hexahydro-4H-pyrano[3,2-g]pteridin-8-yl]methoxy}phosphinato)oxy]phosphinato}adenosine  (cytosol)
   Genes: bin51.fa_assembly.RAST.CDS.136_mRNA and bin51.fa_assembly.RAST.CDS.136
   Rhea 31332; KEGG R09726; MetaNetX MNXR101730

Genes: bin51.fa_assembly.RAST.CDS.1620, bin51.fa_assembly.RAST.CDS.1620_mRNA, bin51.fa_assembly.RAST.CDS.137, bin51.fa_assembly.RAST.CDS.137_mRNA, bin51.fa_assembly.RAST.CDS.1667, bin51.fa_assembly.RAST.CDS.1656, bin51.fa_assembly.RAST.CDS.140, bin51.fa_assembly.RAST.CDS.139, bin51.fa_assembly.RAST.CDS.140_mRNA, bin51.fa_assembly.RAST.CDS.1656_mRNA, bin51.fa_assembly.RAST.CDS.1667_mRNA, bin51.fa_assembly.RAST.CDS.1670, bin51.fa_assembly.RAST.CDS.136_mRNA, bin51.fa_assembly.RAST.CDS.136

Subsystem: molybdenum cofactor biosynthesis